# Biosynthesis of amino acids - Stutzerimonas stutzeri CCUG 29243
KEGG pathway psc01230
Organism: Stutzerimonas stutzeri CCUG 29243 (Prokaryotes > Bacteria > other Gammaproteobacteria > Stutzerimonas)
Projected from a reference pathway through KEGG orthologs, so not all of it need apply to this organism.
Class: Pathway map

## Valine/isoleucine biosynthesis, pyruvate => valine / 2-oxobutanoate => isoleucine (module M00019, complete in this genome)
1. Pyruvate => (S)-2-Acetolactate. (S)-2-Acetolactate + CO2 <=> 2 Pyruvate (R00226, EC 2.2.1.6). Catalysed by acetolactate synthase I/II/III large subunit: A458_04390; acetolactate synthase I/III small subunit: ilvH (A458_04395).
2. (S)-2-Acetolactate <=> 3-Hydroxy-3-methyl-2-oxobutanoic acid (R05071, EC 1.1.1.86). Catalysed by ketol-acid reductoisomerase: A458_04400.
3. 3-Hydroxy-3-methyl-2-oxobutanoic acid => (R)-2,3-Dihydroxy-3-methylbutanoate. (R)-2,3-Dihydroxy-3-methylbutanoate + NADP+ <=> 3-Hydroxy-3-methyl-2-oxobutanoic acid + NADPH + H+ (R04440, EC 1.1.1.86). Catalysed by ketol-acid reductoisomerase: A458_04400.
* Alternative to steps 2-3: (S)-2-Acetolactate => (R)-2,3-Dihydroxy-3-methylbutanoate. (R)-2,3-Dihydroxy-3-methylbutanoate + NADP+ <=> (S)-2-Acetolactate + NADPH + H+ (R04439, EC 1.1.1.86). Catalysed by ketol-acid reductoisomerase: A458_04400.
4. (R)-2,3-Dihydroxy-3-methylbutanoate => 3-Methyl-2-oxobutanoic acid. (R)-2,3-Dihydroxy-3-methylbutanoate <=> 3-Methyl-2-oxobutanoic acid + H2O (R04441, EC 4.2.1.9). Catalysed by dihydroxy-acid dehydratase: A458_01240.
5. 3-Methyl-2-oxobutanoic acid <=> L-Valine. L-Valine + 2-Oxoglutarate <=> 3-Methyl-2-oxobutanoic acid + L-Glutamate (R01214, EC 2.6.1.42). Catalysed by branched-chain amino acid aminotransferase: A458_02210.
6. New starting compound: 2-Oxobutanoate => (S)-2-Aceto-2-hydroxybutanoate. Pyruvate + 2-Oxobutanoate <=> (S)-2-Aceto-2-hydroxybutanoate + CO2 (R08648, EC 2.2.1.6). Catalysed by acetolactate synthase I/II/III large subunit: A458_04390; acetolactate synthase I/III small subunit: ilvH.
7. (S)-2-Aceto-2-hydroxybutanoate <=> (R)-3-Hydroxy-3-methyl-2-oxopentanoate (R05069, EC 1.1.1.86). Catalysed by ketol-acid reductoisomerase: A458_04400.
8. (R)-3-Hydroxy-3-methyl-2-oxopentanoate => (R)-2,3-Dihydroxy-3-methylpentanoate. (R)-2,3-Dihydroxy-3-methylpentanoate + NADP+ <=> (R)-3-Hydroxy-3-methyl-2-oxopentanoate + NADPH + H+ (R05068, EC 1.1.1.86). Catalysed by ketol-acid reductoisomerase: A458_04400.
9. (R)-2,3-Dihydroxy-3-methylpentanoate => (S)-3-Methyl-2-oxopentanoic acid. (R)-2,3-Dihydroxy-3-methylpentanoate <=> (S)-3-Methyl-2-oxopentanoic acid + H2O (R05070, EC 4.2.1.9). Catalysed by dihydroxy-acid dehydratase: A458_01240.
10. (S)-3-Methyl-2-oxopentanoic acid <=> L-Isoleucine. L-Isoleucine + 2-Oxoglutarate <=> (S)-3-Methyl-2-oxopentanoic acid + L-Glutamate (R02199, EC 2.6.1.42). Catalysed by branched-chain amino acid aminotransferase: A458_02210.

## Lysine biosynthesis, succinyl-DAP pathway, aspartate => lysine (module M00016, complete in this genome)
1. L-Aspartate => 4-Phospho-L-aspartate. ATP + L-Aspartate <=> ADP + 4-Phospho-L-aspartate (R00480, EC 2.7.2.4). Catalysed by aspartate kinase: A458_07305, A458_20395.
2. 4-Phospho-L-aspartate => L-Aspartate 4-semialdehyde. L-Aspartate 4-semialdehyde + Orthophosphate + NADP+ <=> 4-Phospho-L-aspartate + NADPH + H+ (R02291, EC 1.2.1.11). Catalysed by aspartate-semialdehyde dehydrogenase: A458_11900.
3. L-Aspartate 4-semialdehyde => (2S,4S)-4-Hydroxy-2,3,4,5-tetrahydrodipicolinate. L-Aspartate 4-semialdehyde + Pyruvate <=> (2S,4S)-4-Hydroxy-2,3,4,5-tetrahydrodipicolinate + H2O (R10147, EC 4.3.3.7). Catalysed by 4-hydroxy-tetrahydrodipicolinate synthase: A458_14620.
4. (2S,4S)-4-Hydroxy-2,3,4,5-tetrahydrodipicolinate => 2,3,4,5-Tetrahydrodipicolinate. 2,3,4,5-Tetrahydrodipicolinate + NAD+ + H2O <=> (2S,4S)-4-Hydroxy-2,3,4,5-tetrahydrodipicolinate + NADH + H+ (R04198, EC 1.17.1.8). Catalysed by 4-hydroxy-tetrahydrodipicolinate reductase: A458_04070. Alternatively: 2,3,4,5-Tetrahydrodipicolinate + NADP+ + H2O <=> (2S,4S)-4-Hydroxy-2,3,4,5-tetrahydrodipicolinate + NADPH + H+ (R04199, EC 1.17.1.8). Catalysed by 4-hydroxy-tetrahydrodipicolinate reductase: A458_04070.
5. 2,3,4,5-Tetrahydrodipicolinate => N-Succinyl-2-L-amino-6-oxoheptanedioate. Succinyl-CoA + 2,3,4,5-Tetrahydrodipicolinate + H2O <=> CoA + N-Succinyl-2-L-amino-6-oxoheptanedioate (R04365, EC 2.3.1.117). Catalysed by 2,3,4,5-tetrahydropyridine-2,6-dicarboxylate N-succinyltransferase: A458_14865.
6. N-Succinyl-2-L-amino-6-oxoheptanedioate => N-Succinyl-LL-2,6-diaminoheptanedioate. N-Succinyl-LL-2,6-diaminoheptanedioate + 2-Oxoglutarate <=> N-Succinyl-2-L-amino-6-oxoheptanedioate + L-Glutamate (R04475, EC 2.6.1.17). Catalysed by acetylornithine/N-succinyldiaminopimelate aminotransferase: A458_20195; N-succinyldiaminopimelate aminotransferase: A458_14840.
7. N-Succinyl-LL-2,6-diaminoheptanedioate => LL-2,6-Diaminoheptanedioate. N-Succinyl-LL-2,6-diaminoheptanedioate + H2O <=> Succinate + LL-2,6-Diaminoheptanedioate (R02734, EC 3.5.1.18). Catalysed by succinyl-diaminopimelate desuccinylase: A458_08885.
8. LL-2,6-Diaminoheptanedioate <=> meso-2,6-Diaminoheptanedioate (R02735, EC 5.1.1.7). Catalysed by diaminopimelate epimerase: dapF (A458_18840).
9. meso-2,6-Diaminoheptanedioate => L-Lysine. meso-2,6-Diaminoheptanedioate <=> L-Lysine + CO2 (R00451, EC 4.1.1.20). Catalysed by diaminopimelate decarboxylase: A458_18835.

## Histidine biosynthesis, PRPP => histidine (module M00026, complete in this genome)
1. 5-Phospho-alpha-D-ribose 1-diphosphate => 1-(5-Phospho-D-ribosyl)-ATP. 1-(5-Phospho-D-ribosyl)-ATP + Diphosphate <=> ATP + 5-Phospho-alpha-D-ribose 1-diphosphate (R01071, EC 2.4.2.17). Catalysed by ATP phosphoribosyltransferase: hisG (A458_16535); ATP phosphoribosyltransferase regulatory subunit: hisZ (A458_03130).
2. 1-(5-Phospho-D-ribosyl)-ATP => Phosphoribosyl-AMP. 1-(5-Phospho-D-ribosyl)-ATP + H2O <=> Phosphoribosyl-AMP + Diphosphate (R04035, EC 3.6.1.31). Catalysed by phosphoribosyl-ATP pyrophosphohydrolase: hisE (A458_19740).
3. Phosphoribosyl-AMP => 5-(5-Phospho-D-ribosylaminoformimino)-1-(5-phosphoribosyl)-imidazole-4-carboxamide. Phosphoribosyl-AMP + H2O <=> 5-(5-Phospho-D-ribosylaminoformimino)-1-(5-phosphoribosyl)-imidazole-4-carboxamide (R04037, EC 3.5.4.19). Catalysed by phosphoribosyl-AMP cyclohydrolase: hisI (A458_19735).
4. 5-(5-Phospho-D-ribosylaminoformimino)-1-(5-phosphoribosyl)-imidazole-4-carboxamide <=> N-(5'-Phospho-D-1'-ribulosylformimino)-5-amino-1-(5''-phospho-D-ribosyl)-4-imidazolecarboxamide (R04640, EC 5.3.1.16). Catalysed by phosphoribosylformimino-5-aminoimidazole carboxamide ribotide isomerase: A458_00835.
5. N-(5'-Phospho-D-1'-ribulosylformimino)-5-amino-1-(5''-phospho-D-ribosyl)-4-imidazolecarboxamide => D-erythro-1-(Imidazol-4-yl)glycerol 3-phosphate. N-(5'-Phospho-D-1'-ribulosylformimino)-5-amino-1-(5''-phospho-D-ribosyl)-4-imidazolecarboxamide + L-Glutamine <=> D-erythro-1-(Imidazol-4-yl)glycerol 3-phosphate + 1-(5'-Phosphoribosyl)-5-amino-4-imidazolecarboxamide + L-Glutamate (R04558, EC 4.3.2.10). Catalysed by imidazole glycerol-phosphate synthase subunit HisF: A458_00840; imidazole glycerol-phosphate synthase subunit HisH: hisH (A458_00825).
6. D-erythro-1-(Imidazol-4-yl)glycerol 3-phosphate => 3-(Imidazol-4-yl)-2-oxopropyl phosphate. D-erythro-1-(Imidazol-4-yl)glycerol 3-phosphate <=> 3-(Imidazol-4-yl)-2-oxopropyl phosphate + H2O (R03457, EC 4.2.1.19). Catalysed by imidazoleglycerol-phosphate dehydratase: hisB (A458_00820).
7. 3-(Imidazol-4-yl)-2-oxopropyl phosphate => L-Histidinol phosphate. L-Histidinol phosphate + 2-Oxoglutarate <=> 3-(Imidazol-4-yl)-2-oxopropyl phosphate + L-Glutamate (R03243, EC 2.6.1.9). Catalysed by histidinol-phosphate aminotransferase: A458_12400, A458_16525.
8. L-Histidinol phosphate => L-Histidinol. L-Histidinol phosphate + H2O <=> L-Histidinol + Orthophosphate (R03013, EC 3.1.3.15). Catalysed by histidinol-phosphatase: A458_19340.
9. L-Histidinol => L-Histidinal. L-Histidinol + NAD+ <=> L-Histidinal + NADH + H+ (R03012, EC 1.1.1.23). Catalysed by histidinol dehydrogenase: hisD (A458_16530).
10. L-Histidinal => L-Histidine. L-Histidinal + H2O + NAD+ <=> L-Histidine + NADH + H+ (R01163, EC 1.1.1.23). Catalysed by histidinol dehydrogenase: hisD.

## Shikimate pathway, phosphoenolpyruvate + erythrose-4P => chorismate (module M00022, complete in this genome)
1. Phosphoenolpyruvate + D-Erythrose 4-phosphate => 2-Dehydro-3-deoxy-D-arabino-heptonate 7-phosphate. Phosphoenolpyruvate + D-Erythrose 4-phosphate + H2O <=> 2-Dehydro-3-deoxy-D-arabino-heptonate 7-phosphate + Orthophosphate (R01826, EC 2.5.1.54). Catalysed by 3-deoxy-7-phosphoheptulonate synthase: A458_07095, A458_10680, A458_13330.
2. 2-Dehydro-3-deoxy-D-arabino-heptonate 7-phosphate => 3-Dehydroquinate. 2-Dehydro-3-deoxy-D-arabino-heptonate 7-phosphate <=> 3-Dehydroquinate + Orthophosphate (R03083, EC 4.2.3.4). Catalysed by 3-dehydroquinate synthase: aroB (A458_18585).
3. 3-Dehydroquinate => 3-Dehydroshikimate. 3-Dehydroquinate <=> 3-Dehydroshikimate + H2O (R03084, EC 4.2.1.10). Catalysed by 3-dehydroquinate dehydratase II: A458_04320.
4. 3-Dehydroshikimate => Shikimate. Shikimate + NADP+ <=> 3-Dehydroshikimate + NADPH + H+ (R02413, EC 1.1.1.25). Catalysed by shikimate dehydrogenase: aroE (A458_00195).
5. Shikimate => Shikimate 3-phosphate. ATP + Shikimate <=> ADP + Shikimate 3-phosphate (R02412, EC 2.7.1.71). Catalysed by shikimate kinase: A458_18590.
6. Shikimate 3-phosphate => 5-O-(1-Carboxyvinyl)-3-phosphoshikimate. Phosphoenolpyruvate + Shikimate 3-phosphate <=> Orthophosphate + 5-O-(1-Carboxyvinyl)-3-phosphoshikimate (R03460, EC 2.5.1.19). Catalysed by cyclohexadieny/prephenate dehydrogenase / 3-phosphoshikimate 1-carboxyvinyltransferase: A458_12395.
7. 5-O-(1-Carboxyvinyl)-3-phosphoshikimate => Chorismate. 5-O-(1-Carboxyvinyl)-3-phosphoshikimate <=> Chorismate + Orthophosphate (R01714, EC 4.2.3.5). Catalysed by chorismate synthase: A458_12945.

## Tryptophan biosynthesis, chorismate => tryptophan (module M00023, complete in this genome)
1. Chorismate => Anthranilate. Chorismate + Ammonia <=> Anthranilate + Pyruvate + H2O (R00985, EC 4.1.3.27). Catalysed by anthranilate synthase component I: A458_18270; anthranilate synthase component II: A458_18265. Alternatively: Chorismate + L-Glutamine <=> Anthranilate + Pyruvate + L-Glutamate (R00986, EC 4.1.3.27). Catalysed by anthranilate synthase component I: A458_18270; anthranilate synthase component II: A458_18265.
2. Anthranilate => N-(5-Phospho-D-ribosyl)anthranilate. N-(5-Phospho-D-ribosyl)anthranilate + Diphosphate <=> Anthranilate + 5-Phospho-alpha-D-ribose 1-diphosphate (R01073, EC 2.4.2.18). Catalysed by anthranilate phosphoribosyltransferase: trpD (A458_18260).
3. N-(5-Phospho-D-ribosyl)anthranilate <=> 1-(2-Carboxyphenylamino)-1-deoxy-D-ribulose 5-phosphate (R03509, EC 5.3.1.24). Catalysed by phosphoribosylanthranilate isomerase: A458_11880.
4. 1-(2-Carboxyphenylamino)-1-deoxy-D-ribulose 5-phosphate => Indoleglycerol phosphate. 1-(2-Carboxyphenylamino)-1-deoxy-D-ribulose 5-phosphate <=> Indoleglycerol phosphate + CO2 + H2O (R03508, EC 4.1.1.48). Catalysed by indole-3-glycerol phosphate synthase: trpC (A458_18255).
5. Indoleglycerol phosphate => L-Tryptophan. L-Serine + Indoleglycerol phosphate <=> L-Tryptophan + D-Glyceraldehyde 3-phosphate + H2O (R02722, EC 4.2.1.20). Catalysed by tryptophan synthase alpha chain: trpA (A458_00360); tryptophan synthase beta chain: A458_00365, A458_12065.

## Ornithine biosynthesis, glutamate => ornithine (module M00028, complete in this genome)
1. L-Glutamate => N-Acetyl-L-glutamate. Acetyl-CoA + L-Glutamate <=> CoA + N-Acetyl-L-glutamate (R00259, EC 2.3.1.1). Catalysed by glutamate N-acetyltransferase / amino-acid N-acetyltransferase: argJ (A458_04840); amino-acid N-acetyltransferase: A458_20060.
2. N-Acetyl-L-glutamate => N-Acetyl-L-glutamate 5-phosphate. ATP + N-Acetyl-L-glutamate <=> ADP + N-Acetyl-L-glutamate 5-phosphate (R02649, EC 2.7.2.8). Catalysed by acetylglutamate kinase: A458_19050.
3. N-Acetyl-L-glutamate 5-phosphate => N-Acetyl-L-glutamate 5-semialdehyde. N-Acetyl-L-glutamate 5-semialdehyde + Orthophosphate + NADP+ <=> N-Acetyl-L-glutamate 5-phosphate + NADPH + H+ (R03443, EC 1.2.1.38). Catalysed by N-acetyl-gamma-glutamyl-phosphate reductase: argC (A458_18210).
4. N-Acetyl-L-glutamate 5-semialdehyde => N-Acetylornithine. N-Acetylornithine + 2-Oxoglutarate <=> N-Acetyl-L-glutamate 5-semialdehyde + L-Glutamate (R02283, EC 2.6.1.11). Catalysed by acetylornithine/N-succinyldiaminopimelate aminotransferase: A458_20195.
5. N-Acetylornithine => L-Ornithine. N-Acetylornithine + H2O <=> Acetate + L-Ornithine (R00669, EC 3.5.1.16). Catalysed by acetylornithine deacetylase: A458_20065. Alternatively: N-Acetylornithine + L-Glutamate <=> L-Ornithine + N-Acetyl-L-glutamate (R02282, EC 2.3.1.35). Catalysed by glutamate N-acetyltransferase / amino-acid N-acetyltransferase: argJ.

## Glycolysis, core module involving three-carbon compounds (module M00002, complete in this genome)
1. Glycerone phosphate <=> D-Glyceraldehyde 3-phosphate. D-Glyceraldehyde 3-phosphate <=> Glycerone phosphate (R01015, EC 5.3.1.1). Catalysed by triosephosphate isomerase (TIM): tpiA (A458_04115).
2. D-Glyceraldehyde 3-phosphate <=> 3-Phospho-D-glyceroyl phosphate. D-Glyceraldehyde 3-phosphate + Orthophosphate + NAD+ <=> 3-Phospho-D-glyceroyl phosphate + NADH + H+ (R01061, EC 1.2.1.12). Catalysed by glyceraldehyde 3-phosphate dehydrogenase (phosphorylating): A458_14035, A458_18935.
3. 3-Phospho-D-glyceroyl phosphate <=> 3-Phospho-D-glycerate. ATP + 3-Phospho-D-glycerate <=> ADP + 3-Phospho-D-glyceroyl phosphate (R01512, EC 2.7.2.3). Catalysed by phosphoglycerate kinase: pgk (A458_01705).
4. 3-Phospho-D-glycerate <=> 2-Phospho-D-glycerate. 2-Phospho-D-glycerate <=> 3-Phospho-D-glycerate (R01518, EC 5.4.2.12). Catalysed by 2,3-bisphosphoglycerate-independent phosphoglycerate mutase: A458_00870.
5. 2-Phospho-D-glycerate <=> Phosphoenolpyruvate. 2-Phospho-D-glycerate <=> Phosphoenolpyruvate + H2O (R00658, EC 4.2.1.11). Catalysed by enolase 1/2/3: eno (A458_08355).
6. Phosphoenolpyruvate => Pyruvate. ATP + Pyruvate <=> ADP + Phosphoenolpyruvate (R00200, EC 2.7.1.40). Catalysed by pyruvate kinase: A458_05075, A458_16000.

## Threonine biosynthesis, aspartate => homoserine => threonine (module M00018, complete in this genome)
1. L-Aspartate => 4-Phospho-L-aspartate. Reaction R00480 (A458_07305, A458_20395), as in step 1 of module M00016.
2. 4-Phospho-L-aspartate => L-Aspartate 4-semialdehyde. Reaction R02291 (A458_11900), as in step 2 of module M00016.
3. L-Aspartate 4-semialdehyde => L-Homoserine. L-Homoserine + NAD+ <=> L-Aspartate 4-semialdehyde + NADH + H+ (R01773, EC 1.1.1.3). Catalysed by homoserine dehydrogenase: A458_15760. Alternatively: L-Homoserine + NADP+ <=> L-Aspartate 4-semialdehyde + NADPH + H+ (R01775, EC 1.1.1.3). Catalysed by homoserine dehydrogenase: A458_15760.
4. L-Homoserine => O-Phospho-L-homoserine. ATP + L-Homoserine <=> ADP + O-Phospho-L-homoserine (R01771, EC 2.7.1.39). Catalysed by phosphoserine / homoserine phosphotransferase: thrH (A458_10660), thrH (A458_15065); homoserine kinase type II: A458_20770.
5. O-Phospho-L-homoserine => L-Threonine. O-Phospho-L-homoserine + H2O <=> L-Threonine + Orthophosphate (R01466, EC 4.2.3.1). Catalysed by threonine synthase: A458_15755.

## Serine biosynthesis, glycerate-3P => serine (module M00020, complete in this genome)
1. 3-Phospho-D-glycerate <=> 3-Phosphonooxypyruvate. 3-Phospho-D-glycerate + NAD+ <=> 3-Phosphonooxypyruvate + NADH + H+ (R01513, EC 1.1.1.95). Catalysed by D-3-phosphoglycerate dehydrogenase / 2-oxoglutarate reductase: A458_19385.
2. 3-Phosphonooxypyruvate <=> O-Phospho-L-serine. O-Phospho-L-serine + 2-Oxoglutarate <=> 3-Phosphonooxypyruvate + L-Glutamate (R04173, EC 2.6.1.52). Catalysed by phosphoserine aminotransferase: A458_10420, A458_12410.
3. O-Phospho-L-serine => L-Serine. O-Phospho-L-serine + H2O <=> L-Serine + Orthophosphate (R00582, EC 3.1.3.3). Catalysed by phosphoserine phosphatase: A458_02490; phosphoserine / homoserine phosphotransferase: thrH.

## Phenylalanine biosynthesis, chorismate => phenylpyruvate => phenylalanine (module M00024, complete in this genome)
1. Chorismate <=> Prephenate (R01715, EC 5.4.99.5). Catalysed by chorismate mutase / prephenate dehydratase: A458_12405.
2. Prephenate => Phenylpyruvate. Prephenate <=> Phenylpyruvate + H2O + CO2 (R01373, EC 4.2.1.51). Catalysed by chorismate mutase / prephenate dehydratase: A458_12405.
3. Phenylpyruvate => L-Phenylalanine. L-Phenylalanine + 2-Oxoglutarate <=> Phenylpyruvate + L-Glutamate (R00694, EC 2.6.1.1, 2.6.1.57, 2.6.1.9). Catalysed by aspartate aminotransferase: A458_03630; histidinol-phosphate aminotransferase: A458_12400, A458_16525; aromatic-amino-acid transaminase: A458_15740.

## Tyrosine biosynthesis, chorismate => arogenate => tyrosine (module M00040, complete in this genome)
1. Chorismate => Prephenate. Reaction R01715 (A458_12405), as in step 1 of module M00024.
2. Prephenate => L-Arogenate. Oxaloacetate + L-Arogenate <=> L-Aspartate + Prephenate (R01731, EC 2.6.1.57). Catalysed by aromatic-amino-acid transaminase: A458_15740.
3. L-Arogenate => L-Tyrosine. L-Arogenate + NAD+ <=> L-Tyrosine + CO2 + NADH + H+ (R00732, EC 1.3.1.43). Catalysed by cyclohexadieny/prephenate dehydrogenase / 3-phosphoshikimate 1-carboxyvinyltransferase: A458_12395.

## Citrate cycle, first carbon oxidation, oxaloacetate => 2-oxoglutarate (module M00010, complete in this genome)
1. Oxaloacetate + Acetyl-CoA => Citrate. Citrate + CoA <=> Acetyl-CoA + H2O + Oxaloacetate (R00351, EC 2.3.3.1, 2.3.3.5). Catalysed by citrate synthase: gltA (A458_11495); 2-methylcitrate synthase: A458_10625.
2. Citrate => Isocitrate. Citrate <=> cis-Aconitate + H2O (R01325, EC 4.2.1.3). Catalysed by aconitate hydratase: A458_11605; aconitate hydratase 2 / 2-methylisocitrate dehydratase: A458_10570. Then: Isocitrate <=> cis-Aconitate + H2O (R01900, EC 4.2.1.3). Catalysed by aconitate hydratase: A458_11605; aconitate hydratase 2 / 2-methylisocitrate dehydratase: A458_10570. Alternatively: Citrate <=> Isocitrate (R01324, EC 4.2.1.3). Catalysed by aconitate hydratase: A458_11605; aconitate hydratase 2 / 2-methylisocitrate dehydratase: A458_10570.
3. Isocitrate => 2-Oxoglutarate. Isocitrate + NADP+ <=> Oxalosuccinate + NADPH + H+ (R01899, EC 1.1.1.42). Catalysed by isocitrate dehydrogenase: A458_09275, A458_09280. Then: Oxalosuccinate <=> 2-Oxoglutarate + CO2 (R00268, EC 1.1.1.42). Catalysed by isocitrate dehydrogenase: A458_09275, A458_09280. Alternatively: Isocitrate + NADP+ <=> 2-Oxoglutarate + CO2 + NADPH + H+ (R00267, EC 1.1.1.42). Catalysed by isocitrate dehydrogenase: A458_09275, A458_09280.

## Pentose phosphate pathway, non-oxidative phase, fructose-6P => ribose-5P (module M00007, complete in this genome)
1. D-Fructose 6-phosphate + D-Glyceraldehyde 3-phosphate <=> D-Erythrose 4-phosphate + D-Xylulose 5-phosphate (R01067, EC 2.2.1.1). Catalysed by transketolase: A458_01695.
2. D-Erythrose 4-phosphate + D-Fructose 6-phosphate <=> Sedoheptulose 7-phosphate + D-Glyceraldehyde 3-phosphate. Reaction R08575. No gene is listed for this step.
3. Sedoheptulose 7-phosphate + D-Glyceraldehyde 3-phosphate <=> D-Ribose 5-phosphate + D-Xylulose 5-phosphate (R01641, EC 2.2.1.1). Catalysed by transketolase: A458_01695.
4. D-Xylulose 5-phosphate <=> D-Ribulose 5-phosphate. D-Ribulose 5-phosphate <=> D-Xylulose 5-phosphate (R01529, EC 5.1.3.1). Catalysed by ribulose-phosphate 3-epimerase: A458_18280.
5. D-Ribulose 5-phosphate <=> D-Ribose 5-phosphate. Reaction R01056. No gene is listed for this step.

## Proline biosynthesis, glutamate => proline (module M00015, complete in this genome)
1. L-Glutamate => L-Glutamyl 5-phosphate. ATP + L-Glutamate <=> ADP + L-Glutamyl 5-phosphate (R00239, EC 2.7.2.11). Catalysed by glutamate 5-kinase: A458_16965.
2. L-Glutamyl 5-phosphate => L-Glutamate 5-semialdehyde. L-Glutamate 5-semialdehyde + Orthophosphate + NADP+ <=> L-Glutamyl 5-phosphate + NADPH + H+ (R03313, EC 1.2.1.41). Catalysed by glutamate-5-semialdehyde dehydrogenase: proA (A458_02590).
3. L-Glutamate 5-semialdehyde => (S)-1-Pyrroline-5-carboxylate. L-Glutamate 5-semialdehyde <=> (S)-1-Pyrroline-5-carboxylate + H2O (R03314). Non-enzymatic.
4. (S)-1-Pyrroline-5-carboxylate => L-Proline. L-Proline + NADP+ <=> (S)-1-Pyrroline-5-carboxylate + NADPH + H+ (R01251, EC 1.5.1.2). Catalysed by pyrroline-5-carboxylate reductase: A458_01465.

## Arginine biosynthesis, ornithine => arginine (module M00844, complete in this genome)
1. Carbamoyl phosphate + L-Ornithine => L-Citrulline. Carbamoyl phosphate + L-Ornithine <=> Orthophosphate + L-Citrulline (R01398, EC 2.1.3.3). Catalysed by ornithine carbamoyltransferase: A458_05620.
2. L-Citrulline + L-Aspartate => N-(L-Arginino)succinate. ATP + L-Citrulline + L-Aspartate <=> AMP + Diphosphate + N-(L-Arginino)succinate (R01954, EC 6.3.4.5). Catalysed by argininosuccinate synthase: A458_05650.
3. N-(L-Arginino)succinate => L-Arginine + Fumarate. N-(L-Arginino)succinate <=> Fumarate + L-Arginine (R01086, EC 4.3.2.1). Catalysed by argininosuccinate lyase: A458_18780.

## Methionine biosynthesis, aspartate => homoserine => methionine (module M00017, partly present)
1. L-Aspartate => 4-Phospho-L-aspartate. Reaction R00480 (A458_07305, A458_20395), as in step 1 of module M00016.
2. 4-Phospho-L-aspartate => L-Aspartate 4-semialdehyde. Reaction R02291 (A458_11900), as in step 2 of module M00016.
3. L-Aspartate 4-semialdehyde => L-Homoserine. Reaction R01773 (A458_15760), as in step 3 of module M00018. Alternatively: Reaction R01775 (A458_15760), as in step 3 of module M00018.
4. L-Homoserine => O-Succinyl-L-homoserine. Succinyl-CoA + L-Homoserine <=> CoA + O-Succinyl-L-homoserine (R01777, EC 2.3.1.46). Catalysed by homoserine O-acetyltransferase/O-succinyltransferase: metX (A458_01450), A458_10840.
5. O-Succinyl-L-homoserine => L-Cystathionine. Reaction R03260. No gene is listed for this step.
6. From the product of step 3: L-Homoserine => O-Phospho-L-homoserine. Reaction R01771 (thrH, A458_20770), as in step 4 of module M00018.
7. O-Phospho-L-homoserine => L-Cystathionine. Reaction R13363. No gene is listed for this step.
8. L-Cystathionine => L-Homocysteine. Reaction R01286. No gene is listed for this step.
9. L-Homocysteine => L-Methionine. 5-Methyltetrahydrofolate + L-Homocysteine <=> Tetrahydrofolate + L-Methionine (R00946, EC 2.1.1.13). Catalysed by 5-methyltetrahydrofolate--homocysteine methyltransferase: metH (A458_09675). Alternatively: 5-Methyltetrahydropteroyltri-L-glutamate + L-Homocysteine <=> Tetrahydropteroyltri-L-glutamate + L-Methionine (R04405, EC 2.1.1.14). Catalysed by 5-methyltetrahydropteroyltriglutamate--homocysteine methyltransferase: A458_14920.

## Tyrosine biosynthesis, chorismate => HPP => tyrosine (module M00025, partly present)
1. Chorismate => Prephenate. Reaction R01715 (A458_12405), as in step 1 of module M00024.
2. Prephenate => 3-(4-Hydroxyphenyl)pyruvate. Prephenate + NAD+ <=> 3-(4-Hydroxyphenyl)pyruvate + CO2 + NADH + H+ (R01728, EC 1.3.1.12). Catalysed by cyclohexadieny/prephenate dehydrogenase / 3-phosphoshikimate 1-carboxyvinyltransferase: A458_12395.
3. 3-(4-Hydroxyphenyl)pyruvate => L-Tyrosine. L-Tyrosine + 2-Oxoglutarate <=> 3-(4-Hydroxyphenyl)pyruvate + L-Glutamate (R00734, EC 2.6.1.1, 2.6.1.57, 2.6.1.9). Catalysed by aspartate aminotransferase: A458_03630; histidinol-phosphate aminotransferase: A458_12400, A458_16525; aromatic-amino-acid transaminase: A458_15740.

## Isoleucine biosynthesis, pyruvate => 2-oxobutanoate (module M00535, partly present)
1. Pyruvate => (R)-2-Methylmalate. Reaction R07399. No gene is listed for this step.
2. (R)-2-Methylmalate => 2-Methylmaleate. (R)-2-Methylmalate <=> 2-Methylmaleate + H2O (R03896, EC 4.2.1.35). Catalysed by 3-isopropylmalate/(R)-2-methylmalate dehydratase large subunit: A458_11915; 3-isopropylmalate/(R)-2-methylmalate dehydratase small subunit: A458_11910.
3. 2-Methylmaleate => D-erythro-3-Methylmalate. 2-Methylmaleate + H2O <=> D-erythro-3-Methylmalate (R03898, EC 4.2.1.35). Catalysed by 3-isopropylmalate/(R)-2-methylmalate dehydratase large subunit: A458_11915; 3-isopropylmalate/(R)-2-methylmalate dehydratase small subunit: A458_11910.
4. D-erythro-3-Methylmalate => 2-Oxobutanoate. 2-Oxobutanoate + CO2 + NADH + H+ <=> D-erythro-3-Methylmalate + NAD+ (R00994, EC 1.1.1.85). Catalysed by 3-isopropylmalate dehydrogenase: A458_11905.

## Formaldehyde assimilation, ribulose monophosphate pathway (module M00345, partly present)
1. D-Ribulose 5-phosphate + Formaldehyde <=> D-arabino-Hex-3-ulose 6-phosphate. Reaction R05338. No gene is listed for this step.
2. D-arabino-Hex-3-ulose 6-phosphate <=> D-Fructose 6-phosphate. Reaction R05339. No gene is listed for this step.
3. D-Fructose 6-phosphate <=> D-Fructose 1,6-bisphosphate. ATP + D-Fructose 6-phosphate <=> ADP + D-Fructose 1,6-bisphosphate (R00756, EC 2.7.1.11). Catalysed by 6-phosphofructokinase 2: A458_12775.
4. D-Fructose 1,6-bisphosphate <=> D-Glyceraldehyde 3-phosphate. D-Fructose 1,6-bisphosphate <=> Glycerone phosphate + D-Glyceraldehyde 3-phosphate (R01068, EC 4.1.2.13). Catalysed by fructose-bisphosphate aldolase, class II: A458_01720.

## Further reactions
* N-Acetyl-L-citrulline => L-Citrulline. N-Acetyl-L-citrulline + H2O <=> Acetate + L-Citrulline (R09107, EC 3.5.1.16). Catalysed by acetylornithine deacetylase: A458_20065.
* L-Threonine => 2-Oxobutanoate. L-Threonine <=> 2-Oxobutanoate + Ammonia (R00996, EC 4.3.1.19). Catalysed by threonine dehydratase: A458_19350.
* L-Methionine => S-Adenosyl-L-methionine. Orthophosphate + Diphosphate + S-Adenosyl-L-methionine <=> ATP + L-Methionine + H2O (R00177, EC 2.5.1.6). Catalysed by S-adenosylmethionine synthetase: A458_01670.
* L-Arogenate => L-Phenylalanine. L-Arogenate <=> L-Phenylalanine + H2O + CO2 (R00691, EC 4.2.1.51). Catalysed by chorismate mutase / prephenate dehydratase: A458_12405.
* L-Serine => O-Acetyl-L-serine. L-Serine + Acetyl-CoA <=> O-Acetyl-L-serine + CoA (R00586, EC 2.3.1.30). Catalysed by serine O-acetyltransferase: A458_02275, A458_05425, A458_05515.
* D-Ribose 5-phosphate => 5-Phospho-alpha-D-ribose 1-diphosphate. ATP + D-Ribose 5-phosphate <=> AMP + 5-Phospho-alpha-D-ribose 1-diphosphate (R01049, EC 2.7.6.1). Catalysed by ribose-phosphate pyrophosphokinase: A458_04730, A458_17505.
* L-Aspartate 4-semialdehyde => L-2,4-Diaminobutanoate. L-Glutamate + L-Aspartate 4-semialdehyde <=> 2-Oxoglutarate + L-2,4-Diaminobutanoate (R06977, EC 2.6.1.76). Catalysed by diaminobutyrate-2-oxoglutarate transaminase: A458_20380.
* Pyruvate => Oxaloacetate. ATP + Pyruvate + HCO3- <=> ADP + Orthophosphate + Oxaloacetate (R00344, EC 6.4.1.1). Catalysed by pyruvate carboxylase subunit A: A458_20355; pyruvate carboxylase subunit B: A458_20350.
* 3-Methyl-2-oxobutanoic acid => alpha-Isopropylmalate. alpha-Isopropylmalate + CoA <=> Acetyl-CoA + 3-Methyl-2-oxobutanoic acid + H2O (R01213, EC 2.3.3.13). Catalysed by 2-isopropylmalate synthase: A458_04465, A458_05555.
* alpha-Isopropylmalate => (2R,3S)-3-Isopropylmalate. (2R,3S)-3-Isopropylmalate <=> alpha-Isopropylmalate (R10170, EC 4.2.1.33). Catalysed by 3-isopropylmalate/(R)-2-methylmalate dehydratase large subunit: A458_11915; 3-isopropylmalate/(R)-2-methylmalate dehydratase small subunit: A458_11910.
* (2R,3S)-3-Isopropylmalate => 4-Methyl-2-oxopentanoate. (2R,3S)-3-Isopropylmalate + NAD+ <=> 4-Methyl-2-oxopentanoate + CO2 + NADH + H+ (R10052, EC 1.1.1.85). Catalysed by 3-isopropylmalate dehydrogenase: A458_11905.
* L-Aspartate <=> Oxaloacetate. L-Aspartate + 2-Oxoglutarate <=> Oxaloacetate + L-Glutamate (R00355, EC 2.6.1.1). Catalysed by aspartate aminotransferase: A458_03630.
* L-Aspartate => L-Asparagine. ATP + L-Aspartate + L-Glutamine + H2O <=> AMP + Diphosphate + L-Asparagine + L-Glutamate (R00578, EC 6.3.5.4). Catalysed by asparagine synthase (glutamine-hydrolysing): A458_07645.
* L-Glutamate => L-Glutamine. ATP + L-Glutamate + Ammonia <=> ADP + Orthophosphate + L-Glutamine (R00253, EC 6.3.1.2). Catalysed by glutamine synthetase: A458_10845, A458_19660, A458_21100, A458_21110.
* L-Glutamine => L-Glutamate. 2 L-Glutamate + NADP+ <=> L-Glutamine + 2-Oxoglutarate + NADPH + H+ (R00114, EC 1.4.1.13). Catalysed by glutamate synthase (NADPH) large chain: gltB (A458_18575); glutamate synthase (NADPH) small chain: gltD (A458_18570).
* L-Threonine <=> Glycine. L-Threonine <=> Glycine + Acetaldehyde (R00751, EC 4.1.2.48). Catalysed by threonine aldolase: A458_07295, A458_11830.
* Glycine <=> L-Serine. 5,10-Methylenetetrahydrofolate + Glycine + H2O <=> Tetrahydrofolate + L-Serine (R00945, EC 2.1.2.1). Catalysed by glycine hydroxymethyltransferase: glyA (A458_17065).
* L-Serine => Pyruvate. L-Serine <=> Pyruvate + Ammonia (R00220, EC 4.3.1.17, 4.3.1.19). Catalysed by L-serine dehydratase: A458_03660; threonine dehydratase: A458_19350.
* 2-Oxoglutarate <=> L-Glutamate. L-Alanine + 2-Oxoglutarate <=> Pyruvate + L-Glutamate (R00258, EC 2.6.1.2). Catalysed by alanine-synthesizing transaminase: A458_13455.
* (S)-1-Pyrroline-5-carboxylate => L-Proline. L-Proline + NAD+ <=> (S)-1-Pyrroline-5-carboxylate + NADH + H+ (R01248, EC 1.5.1.2). Catalysed by pyrroline-5-carboxylate reductase: A458_01465.
* L-Phenylalanine => L-Tyrosine. Tetrahydrobiopterin + L-Phenylalanine + Oxygen <=> Dihydrobiopterin + L-Tyrosine + H2O (R01795, EC 1.14.16.1). Catalysed by phenylalanine-4-hydroxylase: phhA (A458_03640).
* O-Acetyl-L-serine => S-Sulfo-L-cysteine. O-Acetyl-L-serine + Thiosulfate <=> S-Sulfo-L-cysteine + Acetate (R03132, EC 2.5.1.144). Catalysed by S-sulfo-L-cysteine synthase (O-acetyl-L-serine-dependent): cysM (A458_08985).
* L-Histidinol => L-Histidine. L-Histidinol + 2 NAD+ + H2O <=> L-Histidine + 2 NADH + 2 H+ (R01158, EC 1.1.1.23). Catalysed by histidinol dehydrogenase: hisD.
* L-Leucine <=> 4-Methyl-2-oxopentanoate. L-Leucine + 2-Oxoglutarate <=> 4-Methyl-2-oxopentanoate + L-Glutamate (R01090, EC 2.6.1.42). Catalysed by branched-chain amino acid aminotransferase: A458_02210.

## Modules complete in this genome
* Valine/isoleucine biosynthesis, pyruvate => valine / 2-oxobutanoate => isoleucine (M00019)
* Serine biosynthesis, glycerate-3P => serine (M00020)
* Cysteine biosynthesis, serine => cysteine (M00021)
* Shikimate pathway, phosphoenolpyruvate + erythrose-4P => chorismate (M00022)
* Tryptophan biosynthesis, chorismate => tryptophan (M00023)
* Phenylalanine biosynthesis, chorismate => phenylpyruvate => phenylalanine (M00024)
* Histidine biosynthesis, PRPP => histidine (M00026)
* Ornithine biosynthesis, glutamate => ornithine (M00028)
* Ectoine biosynthesis, aspartate => ectoine (M00033)
* Tyrosine biosynthesis, chorismate => arogenate => tyrosine (M00040)
* Citrate cycle, first carbon oxidation, oxaloacetate => 2-oxoglutarate (M00010)
* Glycolysis, core module involving three-carbon compounds (M00002)
* PRPP biosynthesis, ribose-5P => PRPP (M00005)
* Pentose phosphate pathway, non-oxidative phase, fructose-6P => ribose-5P (M00007)
* Proline biosynthesis, glutamate => proline (M00015)
* Lysine biosynthesis, succinyl-DAP pathway, aspartate => lysine (M00016)
* Threonine biosynthesis, aspartate => homoserine => threonine (M00018)
* Isoleucine biosynthesis, threonine => 2-oxobutanoate => isoleucine (M00570)
* Leucine biosynthesis, 2-oxoisovalerate => 2-oxoisocaproate (M00432)
* Arginine biosynthesis, ornithine => arginine (M00844)
